Cardiolipin Biosynthesis CL(18:2(9Z,12Z)/18:2(9Z,12Z)/20:5(5Z,8Z,11Z,14Z,17Z)/22:5(4Z,7Z,10Z,13Z,16Z)) (SMP0217752)

Organism: Homo sapiens
Category: Metabolic

Summary:
Cardiolipin (CL) is an important component of the inner mitochondrial membrane where it constitutes about 20% of the total lipid composition. It is essential for the optimal function of numerous enzymes that are involved in mitochondrial energy metabolism (Wikipedia). Cardiolipin biosynthesis occurs mainly in the mitochondria, but there also exists an alternative synthesis route for CDP-diacylglycerol that takes place in the endoplasmic reticulum. This second route may supplement this pathway. All membrane-localized enzymes are coloured dark green in the image. First, dihydroxyacetone phosphate (or glycerone phosphate) from glycolysis is used by the cytosolic enzyme glycerol-3-phosphate dehydrogenase [NAD(+)] to synthesize sn-glycerol 3-phosphate. Second, the mitochondrial outer membrane enzyme glycerol-3-phosphate acyltransferase esterifies an acyl-group to the sn-1 position of sn-glycerol 3-phosphate to form 1-acyl-sn-glycerol 3-phosphate (lysophosphatidic acid or LPA). Third, the enzyme 1-acyl-sn-glycerol-3-phosphate acyltransferase converts LPA into phosphatidic acid (PA or 1,2-diacyl-sn-glycerol 3-phosphate) by esterifying an acyl-group to the sn-2 position of the glycerol backbone. PA is then transferred to the inner mitochondrial membrane to continue cardiolipin synthesis. Fourth, magnesium-dependent phosphatidate cytidylyltransferase catalyzes the conversion of PA into CDP-diacylglycerol. Fifth, CDP-diacylglycerol--glycerol-3-phosphate 3-phosphatidyltransferase synthesizes phosphatidylglycerophosphate (PGP). Sixth, phosphatidylglycerophosphatase and protein-tyrosine phosphatase dephosphorylates PGP to form phosphatidylglycerol (PG). Last, cardiolipin synthase catalyzes the synthesis of cardiolipin by transferring a phosphatidyl group from a second CDP-diacylglycerol to PG. It requires a divalent metal cation cofactor.

References:
PMID 16678169, PMID 21173190, PMID 22409430, PMID 18238778, PMID 24549054, PMID 7772607, PMID 14702039, PMID 17974005